Organism: Homo sapiens
Category: Metabolic

## Description
A triglyceride (TG, triacylglycerol, TAG, or triacylglyceride) is an ester derived from glycerol and three fatty acids. Triglycerides are the main constituents of body fat in humans and other animals, as well as vegetable fat. They are also present in the blood to enable the bidirectional transference of adipose fat and blood glucose from the liver, and are a major component of human skin oils. (Wikipedia) De novo biosynthesis of triglycerides is also known as the phosphatidic acid pathway, and it is mainly associated with the liver and adipose tissue. All membrane-localized enzymes are coloured dark green in the image. First, dihydroxyacetone phosphate (or glycerone phosphate) from glycolysis is used by the cytosolic enzyme glycerol-3-phosphate dehydrogenase [NAD(+)] to synthesize sn-glycerol 3-phosphate. Second, the mitochondrial outer membrane enzyme glycerol-3-phosphate acyltransferase esterifies an acyl-group to the sn-1 position of sn-glycerol 3-phosphate to form 1-acyl-sn-glycerol 3-phosphate (lysophosphatidic acid or LPA). The next three steps are localized to the endoplasmic reticulum membrane. The enzyme 1-acyl-sn-glycerol-3-phosphate acyltransferase converts LPA into phosphatidic acid (1,2-diacyl-sn-glycerol 3-phosphate) by esterifying an acyl-group to the sn-2 position of the glycerol backbone. Next, magnesium-dependent phosphatidate phosphatase catalyzes the conversion of phosphatidic acid into diacylglycerol. Last, the enzyme diacylglycerol O-acyltransferase synthesizes triacylglycerol from diacylglycerol and a fatty acyl-CoA.

## Reactions
1. NADH + Dihydroxyacetone phosphate + Hydrogen Ion => NAD + Glycerol 3-phosphate; catalyst: Glycerol-3-phosphate dehydrogenase [NAD(+)], cytoplasmic (GPD1)
2. Anteisoheneicosanoyl-CoA + Glycerol 3-phosphate => Coenzyme A + LPA(a-21:0/0:0); catalyst: Glycerol-3-phosphate acyltransferase 1, mitochondrial (GPAM)
3. Lauroyl-CoA + LPA(a-21:0/0:0) => Coenzyme A + PA(a-21:0/12:0); catalyst: 1-acyl-sn-glycerol-3-phosphate acyltransferase alpha (AGPAT1)
4. PA(a-21:0/12:0) + Water => DG(a-21:0/12:0/0:0) + Phosphate; catalyst: Phosphatidate phosphatase LPIN1 (LPIN1)
5. DG(a-21:0/12:0/0:0) + Tetradecanoyl-CoA => TG(a-21:0/12:0/14:0) + Coenzyme A; catalyst: Diacylglycerol O-acyltransferase 1 (DGAT1)

## Linked pathways
Glycolysis via Dihydroxyacetone phosphate

## Proteins
Glycerol-3-phosphate acyltransferase 1, mitochondrial (GPAM, Q9HCL2); Glycerol-3-phosphate dehydrogenase [NAD(+)], cytoplasmic (GPD1, P21695); 1-acyl-sn-glycerol-3-phosphate acyltransferase alpha (AGPAT1, Q99943); Diacylglycerol O-acyltransferase 1 (DGAT1, O75907); Phosphatidate phosphatase LPIN1 (LPIN1, Q14693)

## Metabolites
Anteisoheneicosanoyl-CoA; Coenzyme A; DG(a-21:0/12:0/0:0); Dihydroxyacetone phosphate; Glycerol 3-phosphate; Hydrogen Ion; LPA(a-21:0/0:0); Lauroyl-CoA; NAD; NADH; PA(a-21:0/12:0); Phosphate; TG(a-21:0/12:0/14:0); Tetradecanoyl-CoA; Water

## References
PMID 18238778, PMID 21873652, PMID 16214399, PMID 8944226, PMID 24549054, PMID 7772607, PMID 14702039, PMID 17974005

Pathway: De Novo Triacylglycerol Biosynthesis TG(a-21:0/12:0/14:0) (SMP0037897, PW038801)